iLF82_1304 (pascalaldo/bigg_models_data): Exchange and demand reactions
Organism: an organism or community that the file does not name
343 reactions.

Boundary reactions, cytosol, leaves the system: p-Cresol; 5'-deoxyribose; Aminoacetaldehyde; S-Adenosyl-4-methylthio-2-oxobutanoate; (2R,4S)-2-methyl-2,3,3,4-tetrahydroxytetrahydrofuran; Oxamate.

Boundary reactions, extracellular space, leaves the system: (R)-Propane-1,2-diol; (S)-Propane-1,2-diol; 1,4-alpha-D-glucan; 1,5-Diaminopentane; 2',3'-Cyclic AMP; 2',3'-Cyclic CMP; 2',3'-Cyclic GMP; 2',3'-Cyclic UMP; 2,3-diaminopropionate; meso-2,6-Diaminoheptanedioate; 2-Dehydro-3-deoxy-D-gluconate; 3,4-Dihydroxyphenylacetaldehyde; 3'-AMP; 3'-cmp; 3'-GMP; 3-hydroxycinnamic acid; 3-Hydroxypropanoate; 3-(3-hydroxy-phenyl)propionate; 3'-UMP; 4-Aminobutanoate; 4-Hydroxyphenylacetaldehyde; 5-Dehydro-D-gluconate; 5-Methylthio-D-ribose; L-alanine-D-glutamate; L-alanine-D-glutamate-meso-2,6-diaminoheptanedioate; L-alanine-D-glutamate-meso-2,6-diaminoheptanedioate-D-alanine; L-alanine-L-glutamate; Acetate; Acetoacetate; Acetaldehyde; N-Acetyl-D-galactosamine; N-Acetyl-D-galactosamine 1-phosphate; N-Acetyl-D-glucosamine; N-Acetyl-D-glucosamine 1-phosphate; N-Acetyl-D-mannosamine; N-Acetylmuramate; N-Acetylneuraminate; 4-Amino-4-deoxy-L-arabinose modified core oligosaccharide lipid A; O-Acetyl-L-serine; Adenine; Adenosine; Adenosylcobalamin; silver; Agmatine; 2-Oxoglutarate; beta-Alanine; D-Alanine; L-Alanine; D-Alanyl-D-alanine; D-Allose; Allantoin; AMP; N-Acetyl-D-glucosamine(anhydrous)N-Acetylmuramic acid; L-Arabinose; Arbutin; aerobactin minus Fe3; Aerobactin; L-Arginine; L-Ascorbate; L-Asparagine; arsenite; L-Aspartate; Biotin; Butyrate (n-C4:0); butanesulfonate; Cobinamide; Cadmium; Cys-Gly; Choline; N,N'-diacetylchitobiose; Citrate; Chloramphenicol; CMP; core oligosaccharide lipid A; core oligosaccharide lipid A diphosphate; coprogen; coprogen unloaded (no Fe(III)); L-Carnitine; D-Carnitine; Cytosine; Cu+; Hydrogen cyanide; Cyanate; D-Cysteine; L-Cysteine; Cytidine; Deoxyadenosine; dAMP; Decanoate (n-C10:0); dCMP; Deoxycytidine; Dodecanoate (n-C12:0); dGMP; Deoxyguanosine; Dihydroxyacetone; dIMP; Deoxyinosine; Dimethyl sulfide; Dimethyl sulfoxide; Dopamine; doxorubicin; dTMP; dUMP; Deoxyuridine; (enterobacterial common antigen)x4 core oligosaccharide lipid A; phosphoethanolamine KDO(2)-lipid (A); Enterochelin; Ethanolamine; ethanesulfonate; Ethanol; D-Fructose 6-phosphate; Formaldehyde; Fe(III)dicitrate; ferric 2,3-dihydroxybenzoylserine; Fe(III)hydroxamate; Fe(III)hydoxamate, unloaded; Ferrichrome; Ferrichrome minus Fe(III); Fe-enterobactin; ferroxamine; ferroxamine minus Fe(3); Formate; D-Fructose; fructoselysine; D-Fructuronate; L-Fucose; Fumarate; fusidic acid; D-Glucose 1-phosphate; sn-Glycero-3-phosphocholine; sn-Glycero-3-phosphoethanolamine; Glycerophosphoglycerol; sn-Glycero-3-phospho-1-inositol; Glycerophosphoserine; D-Glucose 6-phosphate; D-Galactose; beta D-Galactose; alpha-D-Galactose 1-phosphate; D-Galactarate; D-Galactonate; L-Galactonate; Galactitol; D-Galacturonate; D-Glucosamine; D-Glucosamine 6-phosphate; gamma-butyrobetaine; GDP; D-Gluconate; D-Glucarate; D-Glucuronate.

Boundary reactions, extracellular space, leaves the system: D-Glucuronate 1-phosphate; L-Glutamine; L-Glutamate; Glycine; D-Glyceraldehyde; Glycine betaine; Glycerol; (R)-Glycerate; Glycerol 2-phosphate; Glycerol 3-phosphate; Glycolate; GMP; Guanosine; Oxidized glutathione; Reduced glutathione; GTP; Guanine; H2; Hydrogen peroxide; Hydrogen sulfide; hepta-acylated core oligosaccharide lipid A (E. coli); hepta-acylated KDO(2)-lipid (A); Hexadecanoate (n-C16:0); Hexadecenoate (n-C16:1); Hg2+; L-Histidine; L-Homoserine; Hexanoate (n-C6:0); Hypoxanthine; L-Idonate; L-Isoleucine; IMP; Indole; myo-Inositol; Inosine; Isethionic acid; KDO(2)-lipid IV(A); D-Lactate; L-Lactate; Lactose; L-Leucine; KDO(2)-lipid (A); cold adapted KDO(2)-lipid (A); Lipoate; L-Lysine; L-Lyxose; D-Malate; L-Malate; Maltose; Maltohexaose; Maltopentaose; Maltotriose; Maltotetraose; D-Mannose; D-Mannose 6-phosphate; 2(alpha-D-Mannosyl)-D-glycerate; Melibiose; Methanol; D-Methionine; L-Methionine; L-methionine-R-sulfoxide; L-Methionine Sulfoxide; minocycline; myo-Inositol hexakisphosphate; S-Methyl-L-methionine; D-Mannitol; methanesulfonate; Nitrous oxide; Nicotinate; NMN; Nitric oxide; Nitrite; Nitrate; novobiocin; (O16 antigen)x4 core oligosaccharide lipid A; Superoxide anion; octadecanoate (n-C18:0); octadecenoate (n-C18:1); octanoate (n-C8:0); Ornithine; Orotate; Phenylacetaldehyde; Phenethylamine; L-Phenylalanine; Protoheme; (R)-Pantothenate; Propionate (n-C3:0); Propanal; Phenylpropanoate; Phosphonate; L-Proline; L-Prolinylglycine; psicoselysine; O-Phospho-L-serine; Putrescine; Pyridoxamine; Pyridoxal; Pyridoxine; Pyruvate; Quinate; alpha-D-Ribose 5-phosphate; rifampin; D-Ribose; L-Rhamnose; D-Sorbitol; D-Serine; L-Serine; Shikimate; sulfur dioxide; Sulfite; Spermidine; Succinate; Sucrose; sulfoacetate; D-tartrate; L-tartrate; Taurine; Thiocyanate; Thiamin; L-Threonine; L-Threonine O-3-phosphate; Thymine; Thymidine; trimethylamine; Trimethylamine N-oxide; Trehalose; L-Tryptophan; Thiosulfate; tetradecanoate (n-C14:0); tetradecenoate (n-C14:1); tetracycline; Tyramine; L-Tyrosine; Phosphotyrosine; UDP-N-acetyl-D-glucosamine; UDP-N-acetyl-D-galactosamine; UDPglucose; UDPgalactose; UDP-D-glucuronate; UMP; Uracil; Urea; Uridine; L-Valine; Xanthine; Xanthosine 5'-phosphate; Xanthosine; D-Xylose; L-Xylulose; 3 Hydroxyphenylacetic acid.

Boundary reactions, extracellular space, leaves the system: O6 antigen x4 core oligosaccharide lipid A; 3 Nitrotyramine; 6 Aminopenicillanic acid; 4 Hydroxyphenylacetic acid; Penicillin G; Phenylacetic acid; Salicin; D Galactosamine; Raffinose; D-Arabinose; 4-Hydroxyphenylacetate.

Boundary reactions, extracellular space, both ways: Calcium; Cob(I)alamin; Chloride; CO2; Co2+; Cu2+; Fe2+; Fe3+; D-Glucose; H+; H2O; potassium; magnesium; Mn2+; Molybdate; Sodium; Ammonium; nickel; O2; Phosphate; Selenate; selenite; Sulfate; tungstate; Zinc.

Boundary reactions, periplasm, leaves the system: 2 3 2'3' Tetrakis beta hydroxymyristoyl D glucosaminyl 1 6 beta D glucosamine 1 4' bisphosphate.